One subsystem of B_fragilis_NCTC9343 (cumbof/muODE), a genome-scale metabolic model of an organism or community that the file does not name: 3 reactions and 1 gene.

1. Acetate:CoA ligase (AMP-forming), EC 6.2.1.1
   ATP + CoA + Acetate → H+ + AMP + PPi + Acetyl-CoA  (cytosol)
   Genes: NC_003228_3_453
   KEGG R00235; MetaNetX MNXR95413

2. ATP:acetate adenylyltransferase, EC 6.2.1.1
   ATP + Acetate → PPi + Acetyl adenylate  (cytosol)
   Genes: NC_003228_3_453
   KEGG R00316; MetaNetX MNXR105307

3. acetyl adenylate:CoA acetyltransferase, EC 6.2.1.1
   CoA + Acetyl adenylate → H+ + AMP + Acetyl-CoA  (cytosol)
   Genes: NC_003228_3_453
   KEGG R00236; MetaNetX MNXR105304

Subsystem: acetate conversion to acetyl-CoA